One subsystem of KBase model GCF_000165505.1, a genome-scale metabolic model of Ilyobacter polytropus DSM 2926: 5 reactions and 6 genes.
The model file names no subsystems; reactions are grouped by the subsystem or pathway that their identifiers have in BiGG, VMH, KEGG or MetaCyc, so a group may be only a fragment of its pathway.

- NAD + Isocitrate → NADH + CO2 + 2-Oxoglutarate in the cytosol. Isocitrate:NAD+ oxidoreductase (decarboxylating) (EC 1.1.1.286, 1.1.1.41), encoded by ILYOP_RS01225 and ILYOP_RS10690. KEGG R00709.
- L-Malate ⇌ H2O + Fumarate in the cytosol. (S)-malate hydro-lyase (fumarate-forming) (EC 4.2.1.2), encoded by ILYOP_RS10345 and ILYOP_RS10350. KEGG R01082.
- Isocitrate ⇌ H2O + cis-Aconitate in the cytosol. isocitrate hydro-lyase (cis-aconitate-forming) (EC 4.2.1.3), encoded by ILYOP_RS10705. KEGG R01900.
- Citrate ⇌ H2O + cis-Aconitate in the cytosol. citrate hydro-lyase (cis-aconitate-forming) (EC 4.2.1.3, 4.2.1.4), encoded by ILYOP_RS10705. KEGG R01325.
- H2O + Acetyl-CoA + Oxaloacetate → CoA + H+ + Citrate in the cytosol. acetyl-CoA:oxaloacetate C-acetyltransferase (thioester-hydrolysing) (EC 2.3.3.1, 2.3.3.16, 2.3.3.3), encoded by ILYOP_RS14385. KEGG R00351.

Genes: ILYOP_RS01225, ILYOP_RS10690, ILYOP_RS10345, ILYOP_RS10350, ILYOP_RS10705, ILYOP_RS14385

Subsystem: Citrate cycle (TCA cycle)